One subsystem of Lactobacillus brevis TMW 1.465 (Tjmoutinho/Lactobacillus), a genome-scale metabolic model of Levilactobacillus brevis: 4 reactions and 6 genes.
The model file names no subsystems; reactions are grouped by the subsystem or pathway that their identifiers have in BiGG, VMH, KEGG or MetaCyc, so a group may be only a fragment of its pathway.

1. beta-D-Galactosyl-1,4-beta-D-glucosylceramide galactohydrolase, EC 3.2.1.23
   H2O + LacCer ⇌ Galactose + Glucocerebroside  (cytosol)
   Genes: 1580__SBML_DOT5SBML_DOT__peg_._1752 or 1580__SBML_DOT5SBML_DOT__peg_._1753 or 1580__SBML_DOT5SBML_DOT__peg_._1754

2. beta-D-Galactosyl-1,4-beta-D-glucosylceramide galactohydrolase, EC 3.2.1.23
   H2O + LacCer ⇌ beta D-Galactose + Glucocerebroside  (cytosol)
   Genes: 1580__SBML_DOT5SBML_DOT__peg_._1752 or 1580__SBML_DOT5SBML_DOT__peg_._1753 or 1580__SBML_DOT5SBML_DOT__peg_._1754

3. Sphingomyelin cholinephosphohydrolase, EC 3.1.4.12
   H2O + Sphingomyelin ⇌ H+ + Ceramide + Phosphocholine  (cytosol)
   Genes: 1580__SBML_DOT5SBML_DOT__peg_._323

4. Acylneuraminyl hydrolase, EC 3.2.1.18
   Neu5Ac + Cerebroside ⇌ H2O + GM4  (cytosol)
   Genes: 1580__SBML_DOT5SBML_DOT__peg_._1757 or 1580__SBML_DOT5SBML_DOT__peg_._541

Genes: 1580__SBML_DOT5SBML_DOT__peg_._1752, 1580__SBML_DOT5SBML_DOT__peg_._1753, 1580__SBML_DOT5SBML_DOT__peg_._1754, 1580__SBML_DOT5SBML_DOT__peg_._323, 1580__SBML_DOT5SBML_DOT__peg_._1757, 1580__SBML_DOT5SBML_DOT__peg_._541

Subsystem: Sphingolipid metabolism